One subsystem of Pantoea.dispersa_19_model (LanCong07/maize), a genome-scale metabolic model of Pantoea dispersa: 5 reactions.
The model file names no subsystems; reactions are grouped by the subsystem or pathway that their identifiers have in BiGG, VMH, KEGG or MetaCyc, so a group may be only a fragment of its pathway.

reaction | equation | compartment | EC | gene rule | PMID
Ribose-5-phosphate isomerase | Alpha-D-Ribose 5-phosphate ⇌ D-Ribulose 5-phosphate | cytosol | 5.3.1.6 | - | -
Ribulose 5-phosphate 3-epimerase | D-Ribulose 5-phosphate ⇌ D-Xylulose 5-phosphate | cytosol | 5.1.3.1 | - | -
Transketolase | Alpha-D-Ribose 5-phosphate + D-Xylulose 5-phosphate ⇌ Glyceraldehyde 3-phosphate + Sedoheptulose 7-phosphate | cytosol | 2.2.1.1 | - | -
Transaldolase | Glyceraldehyde 3-phosphate + Sedoheptulose 7-phosphate ⇌ D-Erythrose 4-phosphate + D-Fructose 6-phosphate | cytosol | 2.2.1.2 | - | -
Transketolase | D-Erythrose 4-phosphate + D-Xylulose 5-phosphate ⇌ D-Fructose 6-phosphate + Glyceraldehyde 3-phosphate | cytosol | 2.2.1.1 | - | -

Subsystem: Pentose phosphate pathway